553201.3 (emmamglass/ProbioticsAndWomensHealth): Tryptophan metabolism
Organism: Rothia mucilaginosa ATCC 25296
3 reactions and 3 genes.
The model file names no subsystems; reactions are grouped by the subsystem or pathway that their identifiers have in BiGG, VMH, KEGG or MetaCyc, so a group may be only a fragment of its pathway.
The model names genes by KEGG entries, such as rsa:RSal33209_0845. These are probably homologs, not this organism's own genes.

1. Hydorogen-peroxide:hydrogen-peroxide oxidoreductase, EC 1.11.1.21, 1.11.1.6
   2 3-Hydroxyanthranilate + 4 O2 -> 2 O2- + Cinnavalininate + 2 H2O2 + 2 H+  (cytosol)
   Genes: rsa:RSal33209_0845

2. Indole Acetamide Hydrolase, EC 3.5.1.4
   Indole-3-acetamide + H2O -> Indoleacetate + NH3  (cytosol)
   Genes: lagg:B0E33_10030

3. 2-Oxoadipate Dehydrogenase Complex, EC 1.2.4.2, 1.8.1.4, 2.3.1.61
   2-Oxoadipate + NAD + CoA <-> Glutaryl-CoA + NADH + CO2  (cytosol)
   Genes: rmu:RMDY18_07110